Tyrosine Biosynthesis (PW327659)

Organism: Selenomonas ruminantium AC2024
Category: Metabolic
Propagated by homology from PW000806

Summary
Tyrosine is one of the amino acid used in protein synthesis. The tyrosine biosynthesis pathways is connected with the chorismate biosynthesis pathway. Chorismate biosynthesis produce the chorismate, which can further be converted to prephenate by T-protein. Combined with cofactor, NAD, prephenate has been further converted to 4-Hydroxyphenylpyruvic acid by T-protein with generated NADH and carbon dioxide. Tyrosine aminotransferase catalyzes 4-Hydroxyphenylpyruvic acid to tyrosine, and also converts glutamic acid to oxoglutaric acid. Tyrosine will be further catalyzed into various molecules such as 2-iminoacetate, p-Cresol, 5'Deoxyadenosine and L-Methionine; or it will be exported from cell via the lysine exporter.